One subsystem of Path2Models BMID000000141121, a genome-scale metabolic model of Klebsiella variicola (strain At-22): 48 reactions and 141 genes.
The model assigns no subsystems; reactions are grouped by the KEGG pathway of their KEGG reaction, so a group may be only a fragment of its pathway. Arrows are two-way because the pipeline did not curate directions.

1. Acetyl-CoA:acetyl-CoA C-acetyltransferase, EC 2.3.1.16, 2.3.1.9
   CoA + acetoacetyl-CoA(4-) ⇌ 2 acetyl-CoA(4-)  (intracellular)
   Genes: Kvar_0802 or Kvar_2219 or Kvar_2870

2. acetyl-CoA:enzyme N6-(dihydrolipoyl)lysine S-acetyltransferase, EC 2.3.1.12
   dihydrolipoylprotein + acetyl-CoA(4-) ⇌ CoA + [Dihydrolipoyllysine-residue acetyltransferase] S-acetyldihydrolipoyllysine  (intracellular)
   Genes: Kvar_4123 or Kvar_4263 or Kvar_4121 or Kvar_4122 or Kvar_4124 or Kvar_4262 or Kvar_4264

3. R03270, EC 1.2.4.1
   H(+) + [Dihydrolipoyllysine-residue acetyltransferase] S-acetyldihydrolipoyllysine + Thiamine diphosphate ⇌ 2-Hydroxyethyl-ThPP + Enzyme N6-(lipoyl)lysine  (intracellular)
   Genes: Kvar_4121 or Kvar_4122 or Kvar_4264 or Kvar_4123 or Kvar_4124 or Kvar_4262 or Kvar_4263

4. pyruvate:thiamin diphosphate acetaldehydetransferase (decarboxylating), EC 1.2.4.1, 2.2.1.6, 4.1.1.1
   H(+) + H(+) + pyruvate + Thiamine diphosphate ⇌ CO(2) + 2-Hydroxyethyl-ThPP  (intracellular)
   Genes: Kvar_4121 or Kvar_4122 or Kvar_4264 or Kvar_0030 or Kvar_0031 or Kvar_0981 or Kvar_2213 or Kvar_4299 or Kvar_4300 or Kvar_4960 or Kvar_4961 or Kvar_4123 or Kvar_4124 or Kvar_4262 or Kvar_4263 or MetaCyc_GHXG_4188_MONOMER

5. ATP:oxaloacetate carboxy-lyase (transphosphorylating;phosphoenolpyruvate-forming), EC 4.1.1.49
   CO(2) + ADP + phosphoenolpyruvate ⇌ ATP + oxaloacetate  (intracellular)
   Genes: Kvar_0328 or Kvar_1918 or Kvar_4976 or MetaCyc_GHXG_329_MONOMER or MetaCyc_GHXG_1961_MONOMER

6. (S)-malate:NAD+ oxidoreductase, EC 1.1.1.299, 1.1.1.37, 1.1.1.38
   H(+) + NADH(2-) + oxaloacetate ⇌ NAD(+) + (S)-malate  (intracellular)
   Genes: Kvar_0455 or MetaCyc_GHXG_1457_MONOMER or MetaCyc_GHXG_2852_MONOMER

7. (S)-malate hydro-lyase (fumarate-forming), EC 4.2.1.2
   H2O + fumarate(2-) ⇌ (S)-malate  (intracellular)
   Genes: Kvar_2812 or Kvar_2842 or Kvar_2843 or MetaCyc_GHXG_2889_MONOMER

8. (S)-malate:NAD+ oxidoreductase (decarboxylating), EC 1.1.1.38, 1.1.1.39, 1.1.1.40, 4.1.1.3
   NAD(+) + (S)-malate ⇌ NADH(2-) + CO(2) + pyruvate  (intracellular)
   Genes: Kvar_1737 or Kvar_2456 or Kvar_1258 or MetaCyc_GHXG_461_MONOMER or MetaCyc_GHXG_2229_MONOMER or MetaCyc_GHXG_4530_MONOMER or MetaCyc_GHXG_1779_MONOMER or MetaCyc_GHXG_2503_MONOMER

9. phosphate:oxaloacetate carboxy-lyase (adding phosphate;phosphoenolpyruvate-forming), EC 4.1.1.31
   H(+) + oxaloacetate + phosphate ⇌ CO(2) + H2O + phosphoenolpyruvate  (intracellular)
   Genes: Kvar_4976 or Kvar_0328 or Kvar_1918

10. oxaloacetate carboxy-lyase (pyruvate-forming), EC 1.1.1.38, 1.1.1.40, 4.1.1.-, 4.1.1.3
   H(+) + oxaloacetate ⇌ CO(2) + pyruvate  (intracellular)
   Genes: Kvar_0461 or Kvar_0462 or Kvar_0463 or Kvar_4357 or Kvar_4358 or Kvar_4359 or MetaCyc_GHXG_50_MONOMER or MetaCyc_GHXG_468_MONOMER or MetaCyc_GHXG_4432_MONOMER or MetaCyc_GHXG_469_MONOMER or MetaCyc_GHXG_4433_MONOMER

11. (S)-Malate:NADP+ oxidoreductase(oxaloacetate-decarboxylating), EC 1.1.1.38, 1.1.1.39, 1.1.1.40, 4.1.1.3
   CO(2) + pyruvate + NADPH ⇌ NADP(+) + (S)-malate  (intracellular)
   Genes: Kvar_1258 or MetaCyc_GHXG_461_MONOMER or MetaCyc_GHXG_2229_MONOMER or MetaCyc_GHXG_4530_MONOMER or MetaCyc_GHXG_1284_MONOMER

12. (S)-Malate:(acceptor) oxidoreductase, EC 1.1.5.4, 1.1.99.16
   H(+) + FAD + (S)-malate ⇌ H(+) + FADH2 + oxaloacetate  (intracellular)
   Genes: Kvar_1424 or Kvar_2805

13. (S)-Lactate:oxaloacetate oxidoreductase, EC 1.1.99.7
   pyruvate + (S)-malate ⇌ (S)-lactate + oxaloacetate  (intracellular)
   Genes: Kvar_0152 or Kvar_2702

14. (S)-Lactate:NAD+ oxidoreductase, EC 1.1.1.27
   H(+) + NADH(2-) + pyruvate ⇌ (S)-lactate + NAD(+)  (intracellular)
   Genes: Kvar_2702 or Kvar_0152 or MetaCyc_GHXG_2229_MONOMER or MetaCyc_GHXG_2749_MONOMER or MetaCyc_GHXG_4530_MONOMER

15. (S)-lactaldehyde:NAD+ oxidoreductase, EC 1.2.1.-, 1.2.1.21, 1.2.1.22
   H2O + (S)-lactaldehyde + NAD(+) ⇌ 2 H(+) + NADH(2-) + (S)-lactate  (intracellular)
   Genes: Kvar_2858 or MetaCyc_GHXG_2905_MONOMER

16. (S)-Lactate:ferricytochrome-c 2-oxidoreductase, EC 1.1.2.3
   2 H(+) + pyruvate + 2 ferrocytochrome c ⇌ (S)-lactate + 2 ferricytochrome c  (intracellular)
   Genes: Kvar_0152 or Kvar_2702

17. Acetaldehyde:NAD+ oxidoreductase, EC 1.17.1.4, 1.2.1.18, 1.2.1.19, 1.2.1.21, 1.2.1.22, 1.2.1.24, 1.2.1.28, 1.2.1.3, 1.2.1.31, 1.2.1.32, 1.2.1.36, 1.2.1.39, 1.2.1.41, 1.2.1.46, 1.2.1.47, 1.2.1.48, 1.2.1.5, 1.2.1.69, 1.2.1.8, 1.5.1.12
   H2O + acetaldehyde + NAD(+) ⇌ 2 H(+) + NADH(2-) + acetate  (intracellular)
   Genes: Kvar_1079 or MetaCyc_GHXG_868_MONOMER or MetaCyc_GHXG_1292_MONOMER or MetaCyc_GHXG_2434_MONOMER or MetaCyc_GHXG_2746_MONOMER or MetaCyc_GHXG_3410_MONOMER or MetaCyc_GHXG_3901_MONOMER or MetaCyc_GHXG_4532_MONOMER or MetaCyc_GHXG_4561_MONOMER or MetaCyc_GHXG_4594_MONOMER

18. ATP:acetate phosphotransferase, EC 2.7.2.1, 2.7.2.15
   acetyl phosphate(2-) + ADP ⇌ acetate + ATP  (intracellular)
   Genes: Kvar_0848 or Kvar_1367 or MetaCyc_GHXG_862_MONOMER or MetaCyc_GHXG_1400_MONOMER or MetaCyc_GHXG_1953_MONOMER

19. pyruvate:ubiquinone oxidoreductase, EC 1.2.5.1
   H2O + pyruvate + Ubiquinone ⇌ CO(2) + acetate + Ubiquinol  (intracellular)
   Genes: Kvar_3472

20. ATP:acetate adenylyltransferase, EC 6.2.1.1
   H(+) + acetate + ATP ⇌ diphosphate(3-) + acetyl AMP  (intracellular)
   Genes: Kvar_4769

21. acetyl adenylate:CoA acetyltransferase, EC 6.2.1.1
   H(+) + AMP + acetyl-CoA(4-) ⇌ CoA + acetyl AMP  (intracellular)
   Genes: Kvar_4769

22. diphosphate:acetate phosphotransferase, EC 2.7.2.12
   acetyl phosphate(2-) + phosphate ⇌ diphosphate(3-) + acetate  (intracellular)
   Genes: Kvar_0848 or Kvar_1367

23. Acetaldehyde:NADP+ oxidoreductase, EC 1.2.1.3, 1.2.1.4, 1.2.1.5
   H2O + NADP(+) + acetaldehyde ⇌ 2 H(+) + acetate + NADPH  (intracellular)
   Genes: Kvar_1079 or MetaCyc_GHXG_4594_MONOMER

24. Acetyl phosphate phosphohydrolase, EC 3.6.1.7
   H2O + acetyl phosphate(2-) ⇌ H(+) + acetate + phosphate  (intracellular)
   Genes: Kvar_3387

25. Acetate:CoA ligase (ADP-forming), EC 6.2.1.13
   CoA + acetate + ATP ⇌ acetyl-CoA(4-) + ADP + phosphate  (intracellular)
   Genes: Kvar_4769 or MetaCyc_GHXG_1182_MONOMER

26. acetyl-CoA:3-methyl-2-oxobutanoate C-acetyltransferase (thioester-hydrolysing, carboxymethyl-forming), EC 2.3.3.13, 4.1.3.12
   H2O + acetyl-CoA(4-) + 3-methyl-2-oxobutanoate ⇌ H(+) + CoA + (2S)-2-isopropylmalate(2-)  (intracellular)
   Genes: Kvar_1052 or Kvar_4303 or MetaCyc_GHXG_1073_MONOMER or MetaCyc_GHXG_4377_MONOMER

27. acetyl-CoA:2-oxoglutarate C-acetyltransferase (thioester-hydrolysing, carboxymethyl forming), EC 2.3.3.14, 4.1.3.21
   H2O + 2-oxoglutarate + acetyl-CoA(4-) ⇌ H(+) + (2R)-homocitrate + CoA  (intracellular)
   Genes: Kvar_1593 or MetaCyc_GHXG_1627_MONOMER

28. acetaldehyde:NAD+ oxidoreductase (CoA-acetylating), EC 1.2.1.10
   H(+) + NADH(2-) + acetyl-CoA(4-) ⇌ CoA + acetaldehyde + NAD(+)  (intracellular)
   Genes: Kvar_1266 or Kvar_1983 or Kvar_2157 or MetaCyc_GHXG_868_MONOMER or MetaCyc_GHXG_1292_MONOMER or MetaCyc_GHXG_2434_MONOMER or MetaCyc_GHXG_2746_MONOMER or MetaCyc_GHXG_3410_MONOMER or MetaCyc_GHXG_3901_MONOMER or MetaCyc_GHXG_4532_MONOMER or MetaCyc_GHXG_4561_MONOMER or MetaCyc_GHXG_4594_MONOMER or MetaCyc_GHXG_2201_MONOMER

29. enzyme N6-(dihydrolipoyl)lysine:NAD+ oxidoreductase, EC 1.8.1.4
   H(+) + NADH(2-) + Enzyme N6-(lipoyl)lysine ⇌ dihydrolipoylprotein + NAD(+)  (intracellular)
   Genes: Kvar_4124 or Kvar_4262 or Kvar_3638 or Kvar_3639 or Kvar_4121 or Kvar_4122 or Kvar_4123 or Kvar_4263 or Kvar_4264

30. pyruvaldehyde:NAD+ oxidoreductase, EC 1.2.1.22, 1.2.1.23, 1.2.1.8
   H2O + methylglyoxal + NAD(+) ⇌ 2 H(+) + NADH(2-) + pyruvate  (intracellular)
   Genes: Kvar_2858

31. (R)-Lactate:NAD+ oxidoreductase, EC 1.1.1.28
   H(+) + NADH(2-) + pyruvate ⇌ (R)-lactate + NAD(+)  (intracellular)
   Genes: Kvar_1495 or Kvar_2919 or MetaCyc_GHXG_1529_MONOMER

32. (R)-S-Lactoylglutathione hydrolase, EC 3.1.2.6
   H(+) + (R)-lactate + glutathione ⇌ (R)-S-lactoylglutathionate(1-) + H2O  (intracellular)
   Genes: Kvar_4160 or MetaCyc_GHXG_4228_MONOMER

33. (R)-S-Lactoylglutathione methylglyoxal-lyase (isomerizing), EC 4.4.1.5
   methylglyoxal + glutathione ⇌ (R)-S-lactoylglutathionate(1-)  (intracellular)
   Genes: Kvar_2282 or Kvar_2313 or MetaCyc_GHXG_2360_MONOMER

34. (R)-Lactaldehyde:NAD+ 2-oxidoreductase, EC 1.2.1.21, 1.2.1.23
   H2O + NAD(+) + (R)-lactaldehyde ⇌ 2 H(+) + NADH(2-) + (R)-lactate  (intracellular)

35. (R)-Lactaldehyde:NAD+ oxidoreductase, EC 1.1.1.21, 1.1.1.78, 1.1.1.79
   H(+) + NADH(2-) + methylglyoxal ⇌ NAD(+) + (R)-lactaldehyde  (intracellular)
   Genes: Kvar_1089 or Kvar_3325

36. ATP:pyruvate 2-O-phosphotransferase, EC 2.7.1.40
   pyruvate + ATP ⇌ H(+) + ADP + phosphoenolpyruvate  (intracellular)
   Genes: Kvar_1740 or Kvar_2142 or Kvar_1210 or Kvar_2031 or MetaCyc_GHXG_1782_MONOMER or MetaCyc_GHXG_2186_MONOMER

37. ATP:pyruvate,water phosphotransferase, EC 2.7.9.2
   H2O + pyruvate + ATP ⇌ 2 H(+) + AMP + phosphoenolpyruvate + phosphate  (intracellular)
   Genes: Kvar_2031 or Kvar_1740 or Kvar_2142 or MetaCyc_GHXG_2075_MONOMER

38. NTP:pyruvate O2-phosphotransferase, EC 2.7.1.40
   pyruvate + ribonucleoside triphosphate ⇌ ribonucleoside diphosphate + phosphoenolpyruvate  (intracellular)
   Genes: Kvar_1740 or Kvar_2142 or Kvar_2031

39. GTP:oxaloacetate carboxy-lyase (adding GTP;phosphoenolpyruvate-forming), EC 4.1.1.32
   H(+) + oxaloacetate + GTP ⇌ CO(2) + GDP(2-) + phosphoenolpyruvate  (intracellular)
   Genes: Kvar_0328 or Kvar_1918 or Kvar_4976

40. pyruvate:ferredoxin 2-oxidoreductase (CoA-acetylating), EC 1.2.7.-, 1.2.7.1
   H(+) + CO(2) + reduced ferredoxin + acetyl-CoA(4-) ⇌ CoA + oxidized ferredoxin + pyruvate  (intracellular)
   Genes: Kvar_1911 or Kvar_3372 or Kvar_3445 or Kvar_3521 or Kvar_4121 or Kvar_4122 or Kvar_4123 or Kvar_4124 or Kvar_4262 or Kvar_4263 or Kvar_4264 or Kvar_4520 or Kvar_1604 or Kvar_2922 or MetaCyc_GHXG_1638_MONOMER or MetaCyc_GHXG_2969_MONOMER

41. Acetyl-CoA:formate C-acetyltransferase, EC 1.97.1.4, 2.3.1.54
   CoA + pyruvate ⇌ acetyl-CoA(4-) + formate  (intracellular)
   Genes: Kvar_1911 or Kvar_3372 or Kvar_3445 or Kvar_3521 or Kvar_4520 or Kvar_4121 or Kvar_4122 or Kvar_4123 or Kvar_4124 or Kvar_4262 or Kvar_4263 or Kvar_4264 or MetaCyc_GHXG_1954_MONOMER or MetaCyc_GHXG_3421_MONOMER or MetaCyc_GHXG_3495_MONOMER or MetaCyc_GHXG_3571_MONOMER or MetaCyc_GHXG_4597_MONOMER

42. acetyl-CoA:phosphate acetyltransferase, EC 2.3.1.8
   CoA + acetyl phosphate(2-) ⇌ acetyl-CoA(4-) + phosphate  (intracellular)
   Genes: Kvar_1366 or Kvar_4523 or Kvar_1263 or MetaCyc_GHXG_1289_MONOMER or MetaCyc_GHXG_1399_MONOMER

43. acetyl-CoA:glyoxylate C-acetyltransferase (thioester-hydrolysing, carboxymethyl-forming), EC 2.3.3.9, 4.1.3.2
   H2O + acetyl-CoA(4-) + glyoxylate ⇌ H(+) + CoA + (S)-malate  (intracellular)
   Genes: Kvar_4851 or MetaCyc_GHXG_4936_MONOMER

44. (S)-malate:NADP+ oxidoreductase, EC 1.1.1.299, 1.1.1.82
   H(+) + oxaloacetate + NADPH ⇌ NADP(+) + (S)-malate  (intracellular)
   Genes: Kvar_0455 or MetaCyc_GHXG_461_MONOMER or MetaCyc_GHXG_2229_MONOMER or MetaCyc_GHXG_4530_MONOMER

45. Acetyl-CoA:carbon-dioxide ligase (ADP-forming), EC 6.4.1.2
   H(+) + malonyl-CoA(5-) + ADP + phosphate ⇌ acetyl-CoA(4-) + ATP + bicarbonate  (intracellular)
   Genes: Kvar_0434 or Kvar_0435 or Kvar_1348 or Kvar_4118 or Kvar_4183

46. Pyruvate:carbon-dioxide ligase (ADP-forming), EC 6.4.1.1
   pyruvate + ATP + bicarbonate ⇌ H(+) + oxaloacetate + ADP + phosphate  (intracellular)
   Genes: Kvar_0461 or Kvar_0462 or Kvar_0463 or Kvar_4357 or Kvar_4358 or Kvar_4359

47. ITP:oxaloacetate carboxy-lyase (adding ITP; phosphoenolpyruvate-forming), EC 4.1.1.32, 4.1.1.49
   H(+) + CO(2) + phosphoenolpyruvate + IDP ⇌ ITP(3-) + oxaloacetate  (intracellular)
   Genes: Kvar_0328 or Kvar_1918 or Kvar_4976

48. Succinate:ubiquinone oxidoreductase, EC 1.3.5.1
   succinate(2-) + Ubiquinone ⇌ Ubiquinol + fumarate(2-)  (intracellular)
   Genes: Kvar_2810 or Kvar_3640 or Kvar_3641 or Kvar_3642 or Kvar_3643 or Kvar_4698 or Kvar_4699 or Kvar_4700 or Kvar_4701

Subsystem: Pyruvate metabolism